# Phosphatidylcholine Biosynthesis PC(15:0/20:0) (SMP0080497, PW081513)

Organism: Bos taurus
Category: Metabolic

## Summary
Phosphatidylcholines (PC) are a class of phospholipids that incorporate a phosphocholine headgroup into a diacylglycerol backbone. They are the most abundant phospholipid in eukaryotic cell membranes and has both structural and signalling roles. In eukaryotes, there exist two phosphatidylcholine biosynthesis pathways: the Kennedy pathway and the methylation pathway. The Kennedy pathway begins with the direct phosphorylation of free choline into phosphocholine followed by conversion into CDP-choline and subsequently phosphatidylcholine. It is the major synthesis route in animals. The methylation pathway involves the 3 successive methylations of phosphatidylethanolamine to form phosphatidylcholine. The first reaction of the Kennedy pathway involves the cytosol-localized enzyme choline/ethanolamine kinase catalyzing the conversion of choline into phosphocholine. Second, choline-phosphate cytidylyltransferase, localized to the endoplasmic reticulum membrane, catalyzes the conversion of phosphocholine to CDP-choline. Last, choline/ethanolaminephosphotransferase catalyzes phosphatidylcholine biosynthesis from CDP-choline. It requires either magnesium or manganese ions as cofactors. A parallel Kennedy pathway forms phosphatidylethanolamine from ethanolamine - the only difference being a different enzyme, ethanolamine-phosphate cytidylyltransferase, catalyzing the second step. Phosphatidylethanolamine is also synthesized from phosphatidylserine in the mitochondrial membrane by phosphatidylserine decarboxylase. Phosphatidylethanolamine funnels into the methylation pathway in which phosphatidylethanolamine N-methyltransferase (PEMT) then catalyzes three sequential N-methylation steps to convert phosphatidylethanolamine to phosphatidylcholine. PEMT uses S-adenosyl-L-methionine as a methyl donor.

## Proteins
Phosphatidylethanolamine N-methyltransferase (PEMT, Q7YRH6); Phosphatidylserine decarboxylase proenzyme, mitochondrial (PISD, Q58DH2); Ethanolamine-phosphate cytidylyltransferase (PCYT2, Q5EA75); Choline kinase alpha (CHKA, F1MI39); Ethanolaminephosphotransferase 1 (SELENOI, Q17QM4)

## Metabolites
Adenosine diphosphate; Adenosine triphosphate; CDP-Choline; CDP-Ethanolamine; Carbon dioxide; Choline; Cytidine monophosphate; Cytidine triphosphate; DG(15:0/20:0/0:0); Ethanolamine; Hydrogen Ion; O-Phosphoethanolamine; PC(15:0/20:0); PE(15:0/20:0); PE-NMe(15:0/20:0); PE-NMe2(15:0/20:0); PS(15:0/20:0); Phosphorylcholine; Pyrophosphate; S-Adenosylhomocysteine; S-Adenosylmethionine

## Reactions and transport
1. PS(15:0/20:0) => PE(15:0/20:0) + Carbon dioxide; enzyme: Phosphatidylserine decarboxylase proenzyme, mitochondrial (PISD)
2. Transport: PE(15:0/20:0) [Mitochondrial Inner Membrane] => PE(15:0/20:0) [Mitochondrial membrane]
3. Transport: PE(15:0/20:0) [Endoplasmic Reticulum Membrane] => PE(15:0/20:0) [Mitochondrial membrane]
4. PE(15:0/20:0) + S-Adenosylmethionine => S-Adenosylhomocysteine + PE-NMe(15:0/20:0); enzyme: Phosphatidylethanolamine N-methyltransferase (PEMT)
5. PE-NMe(15:0/20:0) + S-Adenosylmethionine => S-Adenosylhomocysteine + PE-NMe2(15:0/20:0); enzyme: Phosphatidylethanolamine N-methyltransferase (PEMT); EC 2.1.1.71
6. PE-NMe2(15:0/20:0) + S-Adenosylmethionine => S-Adenosylhomocysteine + PC(15:0/20:0); enzyme: Phosphatidylethanolamine N-methyltransferase (PEMT); EC 2.1.1.71
7. Transport: PC(15:0/20:0) [Endoplasmic Reticulum Membrane] => PC(15:0/20:0) [Mitochondrial membrane]
8. Ethanolamine + Adenosine triphosphate => Adenosine diphosphate + Hydrogen Ion + O-Phosphoethanolamine; enzyme: Choline kinase alpha (CHKA); EC 2.7.1.82
9. Cytidine triphosphate + O-Phosphoethanolamine => CDP-Ethanolamine + Pyrophosphate; enzyme: Ethanolamine-phosphate cytidylyltransferase (PCYT2); EC 2.7.7.14
10. CDP-Ethanolamine + DG(15:0/20:0/0:0) => Cytidine monophosphate + PE(15:0/20:0); enzyme: Ethanolaminephosphotransferase 1 (SELENOI)
11. Choline + Adenosine triphosphate => Adenosine diphosphate + Phosphorylcholine; enzyme: Choline kinase alpha (CHKA)
12. Cytidine triphosphate + Phosphorylcholine => CDP-Choline + Pyrophosphate; enzyme: Ethanolamine-phosphate cytidylyltransferase (PCYT2); EC 2.7.7.15
13. CDP-Choline + DG(15:0/20:0/0:0) => Cytidine monophosphate + PC(15:0/20:0) + Hydrogen Ion; enzyme: Ethanolaminephosphotransferase 1 (SELENOI)